One subsystem of AGORA2 Agrobacterium tumefaciens CCNWGS0286, a genome-scale metabolic model of Agrobacterium tumefaciens CCNWGS0286, version 2.01: 5 reactions and 9 genes.

reaction | equation | compartment | EC | gene rule | PMID
Aminobutyraldehyde Dehydrogenase | 4-Aminobutanal + H2O + NAD+ => 4-Aminobutanoate + 2 H+ + NADH | cytosol | 1.2.1.-, 1.2.1.19, 1.2.1.3 | ATCR1_RS08370 or ATCR1_RS06895 or ATCR1_RS20475 or ATCR1_RS06290 or ATCR1_RS15060 or ATCR1_RS18920 | -
4-Aminobutyraldehyde:nad[c]+ oxidoreductase | 4-Aminobutanal + H2O + NADP+ <=> 4-Aminobutanoate + 2 H+ + NADPH | cytosol | 1.2.1.3 | ATCR1_RS15060 or ATCR1_RS18920 or ATCR1_RS08370 or ATCR1_RS20475 or ATCR1_RS06895 or ATCR1_RS06290 | -
Aspartate 1-Decarboxylase | L-aspartate + H+ => beta-alanine + CO2 | cytosol | 4.1.1.11, 4.1.1.15 | - | -
B-alanine-pyruvate aminotransferase | beta-alanine + Pyruvate <=> L-alanine + 3-oxopropanoate | cytosol | 2.6.1.18 | ATCR1_RS13720 or ATCR1_RS23280 or ATCR1_RS13850 | -
Beta-Aminopropion Aldehyde:NAD+ Oxidoreductase | beta-Aminopropion aldehyde + H2O + NAD+ => beta-alanine + 2 H+ + NADH | cytosol | - | ATCR1_RS08370 or ATCR1_RS06895 or ATCR1_RS06290 or ATCR1_RS20475 or ATCR1_RS15060 or ATCR1_RS18920 | -

Subsystem: Beta-alanine metabolism